One subsystem of AGORA2 Escherichia coli KTE57, a genome-scale metabolic model of Escherichia coli KTE57, version 2.01: 15 reactions and 24 genes.

reaction | equation | compartment | EC | gene rule | PMID
galactose-6-phosphate isomerase | 6-Phospho-D-galactose <-> D-Tagatose 6-phosphate | cytosol | 5.3.1.26 | A1SM_RS21590 or WP_000151726.1 | -
Galactitol-1-phosphate dehydrogenase | Galactitol 1-phosphate + NAD+ <-> H+ + NADH + D-Tagatose 6-phosphate | cytosol | 1.1.1.251 | (WP_001557086.1 or A1SM_RS06345) or (A1SM_RS06345 or WP_001557086.1) | -
galactonate dehydratase | D-Galactonate -> 2-Dehydro-3-deoxy-D-galactonate + H2O | cytosol | 4.2.1.6 | A1SM_RS01930 or A1SM_RS01930 | -
2-dehydro-3-deoxygalactonokinase | 2-Dehydro-3-deoxy-D-galactonate + ATP -> 2-Dehydro-3-deoxy-D-galactonate 6-phosphate + ADP + H+ | cytosol | 2.7.1.58 | A1SM_RS01165 or A1SM_RS01920 | -
2-dehydro-3-deoxy-6-phosphogalactonate aldolase | 2-Dehydro-3-deoxy-D-galactonate 6-phosphate <-> Glyceraldehyde 3-phosphate + Pyruvate | cytosol | 4.1.2.21 | (A1SM_RS01925 or A1SM_RS01170) or A1SM_RS19035 | -
Tagatose-bisphosphate aldolase | D-Tagatose 1,6-biphosphate <-> Dihydroxyacetone phosphate + Glyceraldehyde 3-phosphate | cytosol | 4.1.2.40 | A1SM_RS19415 | -
galactitol-1-phosphate:NAD+ oxidoreductase | Galactitol 1-phosphate + NAD+ <-> L-Tagatose 6-phosphate + NADH | cytosol | - | WP_001557086.1 or A1SM_RS06345 | -
3-Ketolactose galactohydrolase | 3-Ketolactose + H2O <-> 3-Keto-beta-D-galactose + beta D-glucose | cytosol | - | WP_001556840.1 or A1SM_RS15450 | -
b-galactosidase | H2O + Lactose -> D-Galactose + D-glucose | cytosol | 3.2.1.23 | (A1SM_RS15450 or WP_001556840.1) or (A1SM_RS15450 or WP_001556840.1) | -
Galactokinase | ATP + D-Galactose -> ADP + D-galactopyranose 1-phosphate + H+ | cytosol | 2.7.1.6 | A1SM_RS13690 or WP_000053415.1 | -
Galactose-1-Phosphate Uridylyltransferase | D-galactopyranose 1-phosphate + H+ + UTP <-> Diphosphate + UDP-D-galactose(2-) | cytosol | 2.7.7.10, 2.7.7.64 | A1SM_RS13685 or WP_000191508.1 | -
UDPglucose 4-Epimerase | UDPglucose <-> UDP-D-galactose(2-) | cytosol | 5.1.3.2 | WP_001265443.1 or A1SM_RS13680 | -
UDPglucose-Hexose-1-Phosphate Uridylyltransferase | D-galactopyranose 1-phosphate + UDPglucose <-> D-Glucose 1-phosphate + UDP-D-galactose(2-) | cytosol | 2.7.7.12 | - | -
UTP-Glucose-1-Phosphate Uridylyltransferase | D-Glucose 1-phosphate + H+ + UTP <-> Diphosphate + UDPglucose | cytosol | 2.7.7.9 | A1SM_RS11420 or WP_000183053.1 or A1SM_RS06555 or WP_000718993.1 | -
1,4-Lactone hydroxyacylhydrolase | 1,4-Lactone + H2O <-> 4-Hydroxyacid + H+ | cytosol | - | WP_000635534.1 | -

Subsystem: Galactose metabolism